Glycine, serine and threonine metabolism - Leuconostoc mesenteroides KFRI-MG
KEGG pathway lmk00260
Organism: Leuconostoc mesenteroides KFRI-MG (Prokaryotes > Bacteria > Bacilli > Leuconostoc)
Derived from the reference map by orthology, which does not show that the pathway is active here.
Class: Metabolism > Amino acid metabolism

Serine is derived from 3-phospho-D-glycerate, an intermediate of glycolysis, and glycine is derived from serine. Threonine is an essential amino acid, which animals cannot synthesize. In bacteria and plants, threonine is derived from aspartate.

## Threonine biosynthesis, aspartate => homoserine => threonine (module M00018, complete in this genome)
1) L-Aspartate => 4-Phospho-L-aspartate. ATP + L-Aspartate <=> ADP + 4-Phospho-L-aspartate (R00480, EC 2.7.2.4). Catalysed by aspartate kinase: LMES_0708.
2) 4-Phospho-L-aspartate => L-Aspartate 4-semialdehyde. L-Aspartate 4-semialdehyde + Orthophosphate + NADP+ <=> 4-Phospho-L-aspartate + NADPH + H+ (R02291, EC 1.2.1.11). Catalysed by aspartate-semialdehyde dehydrogenase: LMES_1692.
3) L-Aspartate 4-semialdehyde <=> L-Homoserine. L-Homoserine + NAD+ <=> L-Aspartate 4-semialdehyde + NADH + H+ (R01773, EC 1.1.1.3). Catalysed by homoserine dehydrogenase: LMES_0710. Alternatively: L-Homoserine + NADP+ <=> L-Aspartate 4-semialdehyde + NADPH + H+ (R01775, EC 1.1.1.3). Catalysed by homoserine dehydrogenase: LMES_0710.
4) L-Homoserine => O-Phospho-L-homoserine. ATP + L-Homoserine <=> ADP + O-Phospho-L-homoserine (R01771, EC 2.7.1.39). Catalysed by homoserine kinase: LMES_0709.
5) O-Phospho-L-homoserine => L-Threonine. O-Phospho-L-homoserine + H2O <=> L-Threonine + Orthophosphate (R01466, EC 4.2.3.1). Catalysed by threonine synthase: LMES_0711.

## Serine biosynthesis, glycerate-3P => serine (module M00020, partly present)
1) 3-Phospho-D-glycerate <=> 3-Phosphonooxypyruvate. 3-Phospho-D-glycerate + NAD+ <=> 3-Phosphonooxypyruvate + NADH + H+ (R01513, EC 1.1.1.95). Catalysed by D-3-phosphoglycerate dehydrogenase / 2-oxoglutarate reductase: LMES_1041, LMES_0379, LMES_1242, LMES_0435.
2) 3-Phosphonooxypyruvate <=> O-Phospho-L-serine. O-Phospho-L-serine + 2-Oxoglutarate <=> 3-Phosphonooxypyruvate + L-Glutamate (R04173, EC 2.6.1.52). Catalysed by phosphoserine aminotransferase: LMES_1243.
3) O-Phospho-L-serine => L-Serine. Reaction R00582. No gene is listed for this step.

## Further reactions
* Glycine <=> L-Serine. 5,10-Methylenetetrahydrofolate + Glycine + H2O <=> Tetrahydrofolate + L-Serine (R00945, EC 2.1.2.1). Catalysed by glycine hydroxymethyltransferase: LMES_0712.
* L-Serine => Pyruvate. L-Serine <=> Pyruvate + Ammonia (R00220, EC 4.3.1.19). Catalysed by threonine dehydratase: LMES_1708.
* Dihydrolipoylprotein => Lipoylprotein. Dihydrolipoylprotein + NAD+ <=> Lipoylprotein + NADH + H+ (R03815, EC 1.8.1.4). Catalysed by dihydrolipoyl dehydrogenase: LMES_0665.
* Glycine => Guanidinoacetate. L-Arginine + Glycine <=> L-Ornithine + Guanidinoacetate (R00565, EC 2.1.4.1). Catalysed by glycine amidinotransferase: LMES_0744.
* L-Threonine => 2-Oxobutanoate. L-Threonine <=> 2-Oxobutanoate + Ammonia (R00996, EC 4.3.1.19). Catalysed by threonine dehydratase: LMES_1708.
* L-Serine => L-Tryptophan. L-Serine + Indoleglycerol phosphate <=> L-Tryptophan + D-Glyceraldehyde 3-phosphate + H2O (R02722, EC 4.2.1.20). Catalysed by tryptophan synthase alpha chain: LMES_0981; tryptophan synthase beta chain: LMES_0985.
* D-Glycerate <=> Hydroxypyruvate. D-Glycerate + NAD+ <=> Hydroxypyruvate + NADH + H+ (R01388, EC 1.1.1.29). Catalysed by glycerate dehydrogenase: LMES_0893.
* 2-Phospho-D-glycerate <=> 3-Phospho-D-glycerate (R01518, EC 5.4.2.11). Catalysed by 2,3-bisphosphoglycerate-dependent phosphoglycerate mutase: LMES_0707, LMES_1381, LMES_1629.

## Modules complete in this genome
* Threonine biosynthesis, aspartate => homoserine => threonine (M00018)
